One subsystem of AGORA2 Streptococcus mutans TCI 249, a genome-scale metabolic model of Streptococcus mutans TCI 249, version 2.01: 14 reactions and 23 genes.

1. Fructose-2, 6-Bisphosphate 2-Phosphatase, EC 3.1.3.46
   beta-D-fructofuranose 2,6-bisphosphate(4-) + H2O → D-Fructose 6-phosphate + phosphate  (cytosol)
   Genes: KAS_RS0105495 or WP_019319723.1 or WP_032497963.1
   KEGG R02731; MetaNetX MNXR99466

2. mannitol-1-phosphate 5-dehydrogenase, EC 1.1.1.17
   D-Mannitol 1-phosphate + NAD+ ⇌ D-Fructose 6-phosphate + H+ + NADH  (cytosol)
   Genes: (KAS_RS0105365 or WP_002262168.1) or (KAS_RS0105365 or WP_002262168.1)
   MetaNetX MNXR83262

3. Mannose-6-Phosphate Isomerase, EC 5.3.1.8
   D-Mannose 6-phosphate ⇌ D-Fructose 6-phosphate  (cytosol)
   Genes: WP_002271014.1 or KAS_RS0108150
   KEGG R01819; MetaNetX MNXR101382

4. sorbitol-6-phosphate dehydrogenase, EC 1.1.1.140
   NAD+ + D-Sorbitol 6-phosphate ⇌ D-Fructose 6-phosphate + H+ + NADH  (cytosol)
   Genes: (KAS_RS0101390 or I6L88_RS07475) or (I6L88_RS07475 or KAS_RS0101390)
   MetaNetX MNXR84172

5. Fucokinase, EC 2.7.1.52
   ATP + L-fucose → ADP + L-Fucose 1-phosphate + H+  (cytosol)
   Genes: pfkB or KAS_RS0103935
   MetaNetX MNXR99595

6. Hexokinase (D-Mannose:ATP), EC 2.7.1.1, 2.7.1.7
   ATP + D-Mannose → ADP + H+ + D-Mannose 6-phosphate  (cytosol)
   Rhea 11031; KEGG R01326; MetaNetX MNXR95795

7. Alpha-galactosidase (EC 3.2.1.22)
   H2O + mannotriose (beta-1,4) ⇌ D-Galactose + Melibiose  (cytosol)
   Genes: KAS_RS0103975 or WP_002279834.1
   MetaNetX MNXR79744

8. D-Sorbitol Dehydrogenase (D-Fructose Producing), EC 1.1.1.14, 1.1.1.15
   NAD+ + D-glucitol → D-Fructose + H+ + NADH  (cytosol)
   KEGG R00875; MetaNetX MNXR104283

9. Hexokinase (D-Fructose:ATP), EC 2.7.1.1, 2.7.1.4
   ATP + D-Fructose → ADP + D-Fructose 6-phosphate + H+  (cytosol)
   Genes: WP_002265001.1 or KAS_RS0108155
   KEGG R00867; MetaNetX MNXR100614

10. Ketohexokinase, EC 2.7.1.3
   ATP + D-Fructose → ADP + D-Fructose 1-phosphate + H+  (cytosol)
   Genes: KAS_RS0105130
   Rhea 18148; KEGG R00866; MetaNetX MNXR100936

11. D-Fructose 1-Phosphate D-Glyceraldehyde-3-Phosphate-Lyase, EC 4.1.2.13
   D-Fructose 1-phosphate ⇌ Dihydroxyacetone phosphate + D-Glyceraldehyde  (cytosol)
   Genes: KAS_RS0100450
   Rhea 30854; KEGG R02568; MetaNetX MNXR99460

12. Triokinase, EC 2.7.1.28
   ATP + D-Glyceraldehyde → ADP + Glyceraldehyde 3-phosphate + H+  (cytosol)
   Genes: WP_019319721.1 or KAS_RS0105685
   KEGG R01059; MetaNetX MNXR104940

13. xylose isomerase, EC 5.3.1.5
   D-glucose ⇌ D-Fructose  (cytosol)
   Genes: KAS_RS0101385 or WP_002277295.1
   MetaNetX MNXR93649

14. salicylaldehyde:NAD+ oxidoreductase
   H2O + NAD+ + Salicylaldehyde ⇌ 2 H+ + NADH + Salicylic acid, o-Hydroxybenzoic acid  (cytosol)
   Genes: KAS_RS0104445 or I6L88_RS04405

Genes: KAS_RS0100450, KAS_RS0105495, WP_019319723.1, WP_032497963.1, pfkB, KAS_RS0103935, WP_002265001.1, KAS_RS0108155, KAS_RS0105130, KAS_RS0105365, WP_002262168.1, WP_002271014.1, KAS_RS0108150, KAS_RS0103975, WP_002279834.1, KAS_RS0101390, I6L88_RS07475, KAS_RS0104445, I6L88_RS04405, WP_019319721.1, KAS_RS0105685, KAS_RS0101385, WP_002277295.1

Subsystem: Fructose and mannose metabolism